Gut microbiome atlas model msp_0236: Riboflavin metabolism
Organism: [Eubacterium] ventriosum (metagenomic species pangenome msp_0236)
8 reactions.
The model file names no subsystems; reactions are grouped by the subsystem or pathway that their identifiers have in BiGG, VMH, KEGG or MetaCyc, so a group may be only a fragment of its pathway.

1. GTP 7,8-8,9-dihydrolase (pyrophosphate-forming), EC 3.5.4.25
   3 H2O + GTP => PPi + Formate + H+ + 2,5-Diamino-6-(5'-phosphoribosylamino)-4-pyrimidineone  (cytosol)

2. pyrimidine phosphatase, EC 3.1.3.-
   H2O + 5-Amino-6--5-phosphoribitylaminouracil => Phosphate + H+ + 4--1-D-Ribitylamino-5-aminouracil  (cytosol)

3. 6,7-Dimethyl-8-(1-D-ribityl)lumazine:6,7-dimethyl-8-(1-D-ribityl), EC 2.5.1.9
   4--1-D-Ribitylamino-5-aminouracil + 3-4-dihydroxy-2-butanone4-phosphate <=> 2 H2O + Phosphate + H+ + 6-7-Dimethyl-8--1-D-ribityllumazine  (cytosol)

4. 3,4-Dihydroxy-2-butanone 4-phosphate synthase, EC 4.1.99.12
   D-Ribulose5-phosphate => Formate + H+ + 3-4-dihydroxy-2-butanone4-phosphate  (cytosol)

5. FAD nucleotidohydrolase, EC 3.6.1.9, 3.6.1.18
   AMP + FMN => H2O + FAD  (cytosol)

6. ATP:FMN adenylyltransferase, EC 2.7.7.2
   ATP + FMN => PPi + FAD  (cytosol)

7. Riboflavin-5-phosphate phosphohydrolase (acid optimum), EC 3.1.3.2
   H2O + FMN => Phosphate + H+ + Riboflavin  (cytosol)

8. ATP:riboflavin 5'-phosphotransferase, EC 2.7.1.26
   ATP + Riboflavin => ADP + FMN  (cytosol)